A KEGG organism pathway
Organism: Cellvibrio sp. KY-GH-1 (Prokaryotes > Bacteria > other Gammaproteobacteria > Cellvibrio)
Derived from the reference map by orthology, which does not show that the pathway is active here.

Interactions and regulation (reference wiring, genes placed by orthology):
  D0C16_23310 [crp] group (D0C16_23310 [crp], D0C16_11685 [crp], D0C16_14610 [crp], D0C16_20040 [crp]) induces expression of D0C16_16100 [zur].

Genes:
  D0C16_20515: RNA chaperone Hfq [K03666]
  D0C16_23290: anthranilate synthase component I [K01657; EC 4.1.3.27]
  D0C16_23295: aminodeoxychorismate/anthranilate synthase component II [K01658; EC 4.1.3.27]
  D0C16_14740: glycosyltransferase [K18101; EC 2.4.1.-]
  D0C16_06110: 3-deoxy-7-phosphoheptulonate synthase [K01626; EC 2.5.1.54]
  D0C16_03555: response regulator [K07667]
  D0C16_10440: response regulator [K07667]
  D0C16_02665: extracellular solute-binding protein [K02055]
  D0C16_14760: extracellular solute-binding protein [K02055]
  D0C16_16660: pectate lyase [K01728; EC 4.2.2.2]
  D0C16_16740: hypothetical protein [K01728; EC 4.2.2.2]
  D0C16_17640: pectate lyase [K01728; EC 4.2.2.2]
  D0C16_20080: pectate lyase [K01728; EC 4.2.2.2]
  D0C16_00020: tandem-95 repeat protein [K20276]
  D0C16_00125: tandem-95 repeat protein [K20276]
  D0C16_07705: DUF4347 domain-containing protein [K20276]
  D0C16_12120: DUF1592 domain-containing protein [K20276]
  D0C16_00210: long-chain fatty acid--CoA ligase [K01897; EC 6.2.1.3]
  D0C16_13860: AMP-dependent synthetase [K01897; EC 6.2.1.3]
  D0C16_23310: cAMP-activated global transcriptional regulator CRP [K10914]
  D0C16_11685: cyclic nucleotide-binding domain-containing protein [K10914]
  D0C16_14610: cyclic nucleotide-binding domain-containing protein [K10914]
  D0C16_20040: Crp/Fnr family transcriptional regulator [K10914]
  D0C16_16100: transcriptional repressor [K09823]
  D0C16_22765: hypothetical protein [K01218; EC 3.2.1.78]
  D0C16_01460: hypothetical protein [K01218; EC 3.2.1.78]
  D0C16_01465: hypothetical protein [K01218; EC 3.2.1.78]
  D0C16_01470: hypothetical protein [K01218; EC 3.2.1.78]
  D0C16_01475: hypothetical protein [K01218; EC 3.2.1.78]
  D0C16_01780: beta-mannosidase [K01218; EC 3.2.1.78]
  D0C16_06385: glycoside hydrolase family 26 [K01218; EC 3.2.1.78]
  D0C16_09715: beta-mannosidase [K01218; EC 3.2.1.78]
  D0C16_14135: mannan endo-1,4-beta-mannosidase [K01218; EC 3.2.1.78]
  D0C16_14850: beta-mannosidase [K01218; EC 3.2.1.78]
  D0C16_15165: glycosyl transferase family 1 [K01218; EC 3.2.1.78]
  ribA (D0C16_09385): GTP cyclohydrolase II [K01497; EC 3.5.4.25]
  ribD (D0C16_09425): bifunctional diaminohydroxyphosphoribosylaminopyrimidine deaminase/5-amino-6-(5-phosphoribosylamino)uracil reductase RibD [K11752; EC 3.5.4.26, 1.1.1.193]
  D0C16_07320: efflux transporter outer membrane subunit [K18139]
  D0C16_03775: peptide ABC transporter substrate-binding protein [K15580]
  D0C16_03770: ABC transporter permease subunit [K15581]
  D0C16_03765: ABC transporter permease [K15582]
  D0C16_03760: ABC transporter ATP-binding protein [K10823]
  yidC (D0C16_16965): membrane protein insertase YidC [K03217]
  secD (D0C16_13160): protein translocase subunit SecD [K12257]
  secE (D0C16_19605): preprotein translocase subunit SecE [K03073]
  secG (D0C16_09330): preprotein translocase subunit SecG [K03075]
  secY (D0C16_19770): preprotein translocase subunit SecY [K03076]
  yajC (D0C16_02065): preprotein translocase subunit YajC [K03210]
  secA (D0C16_11470): preprotein translocase subunit SecA [K03070; EC 7.4.2.8]
  ftsY (D0C16_16195): signal recognition particle-docking protein FtsY [K03110]
  secB (D0C16_17995): protein-export chaperone SecB [K03071]

Name of this pathway: Quorum sensing - Cellvibrio sp. KY-GH-1
KEGG pathway ceg02024
Class: Cellular Processes > Cellular community - prokaryotes

Quorum sensing (QS) is a regulatory system that allows bacteria to share information about cell density and adjust gene expression accordingly. All QS bacteria produce and release chemical signal molecules called autoinducers (AIs) that increase in concentration as a function of cell density. The most commonly studied AIs belong to one of the following three categories: acylated homoserine lactones, also referred to as AI-1, used by Gram-negative bacteria; peptide signals, used by Gram-positive bacteria; and AI-2, used by both Gram-negative and Gram-positive bacteria. QS can be divided into at least 4 steps: production of AIs by the bacterial cell; release of AIs, either actively or passively, into the surrounding environment; recognition of AIs by specific receptors; and leading to changes in gene regulation once they exceed a threshold concentration. The processes controlled by QS include virulence, competence, conjugation, antibiotic production, motility, sporulation, and biofilm formation.
